A KEGG organism pathway
Organism: Achromobacter sp. AONIH1 (Prokaryotes > Bacteria > Betaproteobacteria > Achromobacter) (part 4 of 10)
Derived from the reference map by orthology, which does not show that the pathway is active here.

Reaction sequence 36:
5. D-Ribulose 5-phosphate <=> D-Ribose 5-phosphate. D-Ribose 5-phosphate <=> D-Ribulose 5-phosphate (R01056, EC 5.3.1.6). Catalysed by ribose 5-phosphate isomerase A: C2U31_15640; ribose 5-phosphate isomerase B: rpiB (C2U31_20165).

Reaction sequence 37:
1. Pantothenate <=> D-4'-Phosphopantothenate. ATP + Pantothenate <=> ADP + D-4'-Phosphopantothenate (R03018, EC 2.7.1.33). Catalysed by type III pantothenate kinase: C2U31_03915.
2. D-4'-Phosphopantothenate <=> (R)-4'-Phosphopantothenoyl-L-cysteine. CTP + D-4'-Phosphopantothenate + L-Cysteine <=> CMP + Diphosphate + (R)-4'-Phosphopantothenoyl-L-cysteine (R04231, EC 6.3.2.5). Catalysed by phosphopantothenoylcysteine decarboxylase / phosphopantothenate---cysteine ligase: coaBC (C2U31_24145).
3. (R)-4'-Phosphopantothenoyl-L-cysteine <=> Pantetheine 4'-phosphate. (R)-4'-Phosphopantothenoyl-L-cysteine <=> Pantetheine 4'-phosphate + CO2 (R03269, EC 4.1.1.36). Catalysed by phosphopantothenoylcysteine decarboxylase / phosphopantothenate---cysteine ligase: coaBC.
4. Pantetheine 4'-phosphate <=> Dephospho-CoA. ATP + Pantetheine 4'-phosphate <=> Diphosphate + Dephospho-CoA (R03035, EC 2.7.7.3). Catalysed by pantetheine-phosphate adenylyltransferase: C2U31_00055.
5. Dephospho-CoA <=> CoA. ATP + Dephospho-CoA <=> ADP + CoA (R00130, EC 2.7.1.24). Catalysed by dephospho-CoA kinase: C2U31_07495.

Reaction sequence 38:
1. Pimeloyl-[acyl-carrier protein] <=> 8-Amino-7-oxononanoate. Pimeloyl-[acyl-carrier protein] + L-Alanine <=> 8-Amino-7-oxononanoate + Acyl-carrier protein + CO2 (R10124, EC 2.3.1.47). Catalysed by 8-amino-7-oxononanoate synthase: C2U31_16300.
2. New starting compound: Pimeloyl-CoA <=> 8-Amino-7-oxononanoate. Pimeloyl-CoA + L-Alanine <=> 8-Amino-7-oxononanoate + CoA + CO2 (R03210, EC 2.3.1.47). Catalysed by 8-amino-7-oxononanoate synthase: C2U31_16300.
3. 8-Amino-7-oxononanoate <=> 7,8-Diaminononanoate. S-Adenosyl-L-methionine + 8-Amino-7-oxononanoate <=> S-Adenosyl-4-methylthio-2-oxobutanoate + 7,8-Diaminononanoate (R03231, EC 2.6.1.62). Catalysed by adenosylmethionine---8-amino-7-oxononanoate aminotransferase: C2U31_16305.
4. 7,8-Diaminononanoate <=> Dethiobiotin. ATP + 7,8-Diaminononanoate + CO2 <=> ADP + Orthophosphate + Dethiobiotin (R03182, EC 6.3.3.3). Catalysed by dethiobiotin synthetase: bioD (C2U31_16290).
5. Dethiobiotin <=> Biotin. Dethiobiotin + Sulfur donor + 2 S-Adenosyl-L-methionine + 2 e- + 2 H+ <=> Biotin + 2 L-Methionine + 2 5'-Deoxyadenosine (R01078, EC 2.8.1.6). Catalysed by biotin synthase: bioB (C2U31_28675).

Reaction sequence 39:
1. D-Galactonate <=> 2-Dehydro-3-deoxy-D-galactonate. D-Galactonate <=> 2-Dehydro-3-deoxy-D-galactonate + H2O (R03033, EC 4.2.1.6). Catalysed by galactonate dehydratase: C2U31_01355.
2. 2-Dehydro-3-deoxy-D-galactonate <=> 2-Dehydro-3-deoxy-6-phospho-D-galactonate. ATP + 2-Dehydro-3-deoxy-D-galactonate <=> ADP + 2-Dehydro-3-deoxy-6-phospho-D-galactonate (R03387, EC 2.7.1.58). Catalysed by 2-dehydro-3-deoxygalactonokinase: C2U31_01345.
3. 2-Dehydro-3-deoxy-6-phospho-D-galactonate <=> D-Glyceraldehyde 3-phosphate. 2-Dehydro-3-deoxy-6-phospho-D-galactonate <=> Pyruvate + D-Glyceraldehyde 3-phosphate (R01064, EC 4.1.2.21). Catalysed by 2-dehydro-3-deoxyphosphogalactonate aldolase: C2U31_01350.
4. D-Glyceraldehyde 3-phosphate <=> 3-Phospho-D-glyceroyl phosphate. Reaction R01061 (gap), as in step 5 of reaction sequence 13.
5. 3-Phospho-D-glyceroyl phosphate <=> 3-Phospho-D-glycerate. Reaction R01512 (pgk), as in step 4 of reaction sequence 13.

Reaction sequence 40:
1. GTP <=> (8S)-3',8-Cyclo-7,8-dihydroguanosine 5'-triphosphate. GTP + S-Adenosyl-L-methionine + Reduced acceptor <=> (8S)-3',8-Cyclo-7,8-dihydroguanosine 5'-triphosphate + 5'-Deoxyadenosine + L-Methionine + Acceptor (R09394, EC 4.1.99.22). Catalysed by GTP 3',8-cyclase: moaA (C2U31_19405), moaA (C2U31_28740).
2. (8S)-3',8-Cyclo-7,8-dihydroguanosine 5'-triphosphate <=> Precursor Z. (8S)-3',8-Cyclo-7,8-dihydroguanosine 5'-triphosphate + H2O <=> Precursor Z + Diphosphate (R11372, EC 4.6.1.17). Catalysed by cyclic pyranopterin monophosphate synthase: moaC (C2U31_28710).
3. Precursor Z <=> Molybdopterin. Precursor Z + 2 Thiocarboxy-[sulfur-carrier protein] <=> Molybdopterin + 2 Sulfur-carrier protein (R09395, EC 2.8.1.12). Catalysed by molybdopterin synthase catalytic subunit: C2U31_28720.
4. Molybdopterin <=> Adenylated molybdopterin. ATP + Molybdopterin <=> Diphosphate + Adenylated molybdopterin (R09726, EC 2.7.7.75). Catalysed by molybdopterin adenylyltransferase: moaB (C2U31_28725); molybdopterin adenylyltransferase: C2U31_28310.
5. Adenylated molybdopterin <=> Molybdoenzyme molybdenum cofactor. Adenylated molybdopterin + Molybdate <=> Molybdoenzyme molybdenum cofactor + AMP + H2O (R09735, EC 2.10.1.1). Catalysed by molybdopterin molybdotransferase: C2U31_28730.

Reaction sequence 41:
1. IMP <=> N6-(1,2-Dicarboxyethyl)-AMP. GTP + IMP + L-Aspartate <=> GDP + Orthophosphate + N6-(1,2-Dicarboxyethyl)-AMP (R01135, EC 6.3.4.4). Catalysed by adenylosuccinate synthase: C2U31_25340.
2. N6-(1,2-Dicarboxyethyl)-AMP <=> AMP. N6-(1,2-Dicarboxyethyl)-AMP <=> Fumarate + AMP (R01083, EC 4.3.2.2). Catalysed by adenylosuccinate lyase: C2U31_15105.
3. AMP <=> ADP. ATP + AMP <=> 2 ADP (R00127, EC 2.7.4.3). Catalysed by adenylate kinase: C2U31_24430.
4. ADP <=> ATP. ATP + NDP <=> ADP + Nucleoside triphosphate (R00331, EC 2.7.4.6). Catalysed by nucleoside-diphosphate kinase: C2U31_25410.

Reaction sequence 42:
1. L-Arginine <=> Agmatine. L-Arginine <=> Agmatine + CO2 (R00566, EC 4.1.1.19). Catalysed by arginine decarboxylase: C2U31_00420.
2. Agmatine <=> Putrescine. Agmatine + H2O <=> Putrescine + Urea (R01157, EC 3.5.3.11). Catalysed by agmatinase: C2U31_27915.
3. New starting compound: S-Adenosyl-L-methionine <=> S-Adenosylmethioninamine. S-Adenosyl-L-methionine + H+ <=> S-Adenosylmethioninamine + CO2 (R00178, EC 4.1.1.50). Catalysed by S-adenosylmethionine decarboxylase: speD (C2U31_16155).
4. S-Adenosylmethioninamine + Putrescine <=> Spermidine. S-Adenosylmethioninamine + Putrescine <=> 5'-Methylthioadenosine + Spermidine (R01920, EC 2.5.1.16). Catalysed by spermidine synthase: C2U31_06260, C2U31_16135.

Reaction sequence 43:
1. D-Ribulose 5-phosphate <=> D-Arabinose 5-phosphate. D-Arabinose 5-phosphate <=> D-Ribulose 5-phosphate (R01530, EC 5.3.1.13). Catalysed by arabinose-5-phosphate isomerase: C2U31_03000.
2. D-Arabinose 5-phosphate <=> 3-Deoxy-D-manno-octulosonate 8-phosphate. 3-Deoxy-D-manno-octulosonate 8-phosphate + Orthophosphate <=> Phosphoenolpyruvate + D-Arabinose 5-phosphate + H2O (R03254, EC 2.5.1.55). Catalysed by 2-dehydro-3-deoxyphosphooctonate aldolase (KDO 8-P synthase): C2U31_23975.
3. 3-Deoxy-D-manno-octulosonate 8-phosphate <=> 3-Deoxy-D-manno-octulosonate. 3-Deoxy-D-manno-octulosonate 8-phosphate + H2O <=> 3-Deoxy-D-manno-octulosonate + Orthophosphate (R03350, EC 3.1.3.45). Catalysed by 3-deoxy-D-manno-octulosonate 8-phosphate phosphatase (KDO 8-P phosphatase): C2U31_03005.
4. 3-Deoxy-D-manno-octulosonate <=> CMP-3-deoxy-D-manno-octulosonate. CTP + 3-Deoxy-D-manno-octulosonate <=> Diphosphate + CMP-3-deoxy-D-manno-octulosonate (R03351, EC 2.7.7.38). Catalysed by 3-deoxy-manno-octulosonate cytidylyltransferase (CMP-KDO synthetase): C2U31_24425.

Reaction sequence 44:
1. Glycine + Lipoylprotein <=> [Protein]-S8-aminomethyldihydrolipoyllysine + CO2 (R03425, EC 1.4.4.2). Catalysed by glycine cleavage system P protein (glycine dehydrogenase): C2U31_00390.
2. [Protein]-S8-aminomethyldihydrolipoyllysine + Tetrahydrofolate <=> Dihydrolipoylprotein + 5,10-Methylenetetrahydrofolate + Ammonia (R04125, EC 2.1.2.10). Catalysed by glycine cleavage system T protein (aminomethyltransferase): gcvT (C2U31_00400).
3. Dihydrolipoylprotein <=> Lipoylprotein. Dihydrolipoylprotein + NAD+ <=> Lipoylprotein + NADH + H+ (R03815, EC 1.8.1.4). Catalysed by dihydrolipoyl dehydrogenase: lpdA, C2U31_21195.
4. From the substrate of step 2: Glycine + Tetrahydrofolate <=> Ammonia + 5,10-Methylenetetrahydrofolate. Glycine + Tetrahydrofolate + NAD+ <=> 5,10-Methylenetetrahydrofolate + Ammonia + CO2 + NADH + H+ (R01221, EC 1.4.1.27). Catalysed by glycine cleavage system P protein (glycine dehydrogenase): C2U31_00390; dihydrolipoyl dehydrogenase: lpdA, C2U31_21195; glycine cleavage system T protein (aminomethyltransferase): gcvT; glycine cleavage system H protein: gcvH (C2U31_00395).

Reaction sequence 45:
1. Catechol <=> cis,cis-Muconate. Catechol + Oxygen <=> cis,cis-Muconate (R00817, EC 1.13.11.1). Catalysed by catechol 1,2-dioxygenase: catA (C2U31_10470).
2. cis,cis-Muconate <=> (S)-5-Oxo-2,5-dihydrofuran-2-acetate (R06989, EC 5.5.1.1). Catalysed by muconate cycloisomerase: C2U31_10475.
3. (S)-5-Oxo-2,5-dihydrofuran-2-acetate <=> 2-Oxo-2,3-dihydrofuran-5-acetate (R06990, EC 5.3.3.4). Catalysed by muconolactone D-isomerase: catC (C2U31_02135), catC (C2U31_10415).
4. 2-Oxo-2,3-dihydrofuran-5-acetate <=> 3-Oxoadipate. 2-Oxo-2,3-dihydrofuran-5-acetate + H2O <=> 3-Oxoadipate (R02991, EC 3.1.1.24). Catalysed by 3-oxoadipate enol-lactonase: pcaD (C2U31_02145), pcaD (C2U31_10420).

Reaction sequence 46:
1. 3-Methyl-2-oxobutanoic acid + Acetyl-CoA <=> alpha-Isopropylmalate. alpha-Isopropylmalate + CoA <=> Acetyl-CoA + 3-Methyl-2-oxobutanoic acid + H2O (R01213, EC 2.3.3.13). Catalysed by 2-isopropylmalate synthase: leuA (C2U31_05655).
2. alpha-Isopropylmalate => (2R,3S)-3-Isopropylmalate. alpha-Isopropylmalate <=> 2-Isopropylmaleate + H2O (R03968, EC 4.2.1.33). Catalysed by 3-isopropylmalate/(R)-2-methylmalate dehydratase large subunit: C2U31_19255, leuC (C2U31_24985); 3-isopropylmalate/(R)-2-methylmalate dehydratase small subunit: C2U31_19260, leuD (C2U31_24980). Then: (2R,3S)-3-Isopropylmalate <=> 2-Isopropylmaleate + H2O (R04001, EC 4.2.1.33). Catalysed by 3-isopropylmalate/(R)-2-methylmalate dehydratase large subunit: C2U31_19255, leuC; 3-isopropylmalate/(R)-2-methylmalate dehydratase small subunit: C2U31_19260, leuD.
3. (2R,3S)-3-Isopropylmalate <=> 4-Methyl-2-oxopentanoate. (2R,3S)-3-Isopropylmalate + NAD+ <=> (2S)-2-Isopropyl-3-oxosuccinate + NADH + H+ (R04426, EC 1.1.1.85). Catalysed by 3-isopropylmalate dehydrogenase: leuB (C2U31_24975). Then: 4-Methyl-2-oxopentanoate + CO2 <=> (2S)-2-Isopropyl-3-oxosuccinate (R01652). Non-enzymatic.

Reaction sequence 47 (genes listed for only part of it):
1. Acetyl-CoA <=> Malonyl-CoA. ATP + Acetyl-CoA + HCO3- <=> ADP + Orthophosphate + Malonyl-CoA (R00742, EC 6.4.1.2). Catalysed by acetyl-CoA carboxylase, biotin carboxylase subunit: accC (C2U31_04705), accC (C2U31_07915), accC (C2U31_24510); acetyl-CoA carboxylase carboxyl transferase subunit alpha: C2U31_26330; acetyl-CoA carboxylase carboxyl transferase subunit beta: C2U31_12715; acetyl-CoA carboxylase biotin carboxyl carrier protein: C2U31_04700, C2U31_07910, accB (C2U31_24515).
2. Malonyl-CoA <=> Malonyl-[acyl-carrier protein]. Malonyl-CoA + Acyl-carrier protein <=> CoA + Malonyl-[acyl-carrier protein] (R01626, EC 2.3.1.39). Catalysed by [acyl-carrier-protein] S-malonyltransferase: fabD (C2U31_13030).
3. From the substrate of step 1: Acetyl-CoA <=> Acetyl-[acyl-carrier protein]. Reaction R01624. No gene is listed for this step.
4. Acetyl-[acyl-carrier protein] + Malonyl-[acyl-carrier protein] <=> Acetoacetyl-[acp]. Reaction R04355 (fabF), as in step 1 of reaction sequence 1.
Alternative to steps 3-4: Acetyl-CoA + Malonyl-[acyl-carrier protein] <=> Acetoacetyl-[acp]. Acetyl-CoA + Malonyl-[acyl-carrier protein] <=> Acetoacetyl-[acp] + CoA + CO2 (R10707, EC 2.3.1.180). Catalysed by 3-oxoacyl-[acyl-carrier-protein] synthase III: C2U31_04035, C2U31_13025.

Reaction sequence 48:
1. D-Glucose 1-phosphate <=> dTDP-glucose. dTTP + D-Glucose 1-phosphate <=> Diphosphate + dTDP-glucose (R02328, EC 2.7.7.24). Catalysed by glucose-1-phosphate thymidylyltransferase: rfbA (C2U31_03705).
2. dTDP-glucose <=> dTDP-4-oxo-6-deoxy-D-glucose. dTDP-glucose <=> dTDP-4-oxo-6-deoxy-D-glucose + H2O (R06513, EC 4.2.1.46). Catalysed by dTDP-glucose 4,6-dehydratase: rfbB (C2U31_03690).
3. dTDP-4-oxo-6-deoxy-D-glucose <=> dTDP-4-dehydro-beta-L-rhamnose (R06514, EC 5.1.3.13). Catalysed by dTDP-4-dehydrorhamnose 3,5-epimerase: rfbC (C2U31_03710).
4. dTDP-4-dehydro-beta-L-rhamnose <=> dTDP-L-rhamnose. dTDP-L-rhamnose + NADP+ <=> dTDP-4-dehydro-beta-L-rhamnose + NADPH + H+ (R02777, EC 1.1.1.133). Catalysed by dTDP-4-dehydrorhamnose reductase: rfbD (C2U31_03700), rfbD (C2U31_24800).

Reaction sequence 49:
1. Octanoyl-[acp] <=> [Lipoyl-carrier protein E2]-N6-octanoyl-L-lysine. Octanoyl-[acp] + Lipoyl-carrier protein E2 <=> [Lipoyl-carrier protein E2]-N6-octanoyl-L-lysine + Acyl-carrier protein (R12427, EC 2.3.1.181). Catalysed by lipoyl(octanoyl) transferase: C2U31_03865.
2. [Lipoyl-carrier protein E2]-N6-octanoyl-L-lysine <=> Enzyme N6-(dihydrolipoyl)lysine. [Lipoyl-carrier protein E2]-N6-octanoyl-L-lysine + [Fe-S] cluster scaffold protein carrying a [4Fe-4S]2+ cluster + 2 S-Adenosyl-L-methionine + 2 Reduced [2Fe-2S] ferredoxin + 8 H+ <=> Enzyme N6-(dihydrolipoyl)lysine + [Fe-S] cluster scaffold protein + 2 Hydrogen sulfide + 4 Fe2+ + 2 L-Methionine + 2 5'-Deoxyadenosine + 2 Oxidized [2Fe-2S] ferredoxin (R12423, EC 2.8.1.8). Catalysed by lipoyl synthase: lipA (C2U31_03850).
3. From the substrate of step 1: Octanoyl-[acp] <=> [Glycine cleavage system H]-N6-octanoyl-L-lysine. Octanoyl-[acp] + Glycine cleavage system H <=> [Glycine cleavage system H]-N6-octanoyl-L-lysine + Acyl-carrier protein (R12428, EC 2.3.1.181). Catalysed by lipoyl(octanoyl) transferase: C2U31_03865.
4. [Glycine cleavage system H]-N6-octanoyl-L-lysine <=> Dihydrolipoylprotein. [Glycine cleavage system H]-N6-octanoyl-L-lysine + [Fe-S] cluster scaffold protein carrying a [4Fe-4S]2+ cluster + 2 S-Adenosyl-L-methionine + 2 Reduced [2Fe-2S] ferredoxin + 8 H+ <=> Dihydrolipoylprotein + [Fe-S] cluster scaffold protein + 2 Hydrogen sulfide + 4 Fe2+ + 2 L-Methionine + 2 5'-Deoxyadenosine + 2 Oxidized [2Fe-2S] ferredoxin (R12424, EC 2.8.1.8). Catalysed by lipoyl synthase: lipA.

Reaction sequence 50:
1. L-Ornithine <=> L-Glutamate 5-semialdehyde. L-Ornithine + 2-Oxoglutarate <=> L-Glutamate 5-semialdehyde + L-Glutamate (R00667, EC 2.6.1.13). Catalysed by ornithine--oxo-acid transaminase: rocD (C2U31_27140).
2. L-Glutamate 5-semialdehyde <=> (S)-1-Pyrroline-5-carboxylate. L-Glutamate 5-semialdehyde <=> (S)-1-Pyrroline-5-carboxylate + H2O (R03314). Non-enzymatic.
3. (S)-1-Pyrroline-5-carboxylate <=> L-Proline. L-Proline + NAD+ <=> (S)-1-Pyrroline-5-carboxylate + NADH + H+ (R01248, EC 1.5.1.2). Catalysed by pyrroline-5-carboxylate reductase: C2U31_20665, C2U31_27170. Alternatively: L-Proline + NADP+ <=> (S)-1-Pyrroline-5-carboxylate + NADPH + H+ (R01251, EC 1.5.1.2). Catalysed by pyrroline-5-carboxylate reductase: C2U31_20665, C2U31_27170.
4. L-Proline <=> (S)-1-Pyrroline-5-carboxylate. L-Proline + Quinone <=> (S)-1-Pyrroline-5-carboxylate + Hydroquinone (R01253, EC 1.5.5.2). Catalysed by proline dehydrogenase: C2U31_17180; RHH-type transcriptional regulator, proline utilization regulon repressor / proline dehydrogenase / delta 1-pyrroline-5-carboxylate dehydrogenase: putA (C2U31_24320).

Reaction sequence 51:
1. 5-(2-Hydroxyethyl)-4-methylthiazole <=> 4-Methyl-5-(2-phosphooxyethyl)thiazole. ATP + 5-(2-Hydroxyethyl)-4-methylthiazole <=> ADP + 4-Methyl-5-(2-phosphooxyethyl)thiazole (R04448, EC 2.7.1.50). Catalysed by hydroxyethylthiazole kinase: C2U31_23625.
2. New starting compound: 4-Amino-5-hydroxymethyl-2-methylpyrimidine <=> 4-Amino-2-methyl-5-(phosphooxymethyl)pyrimidine. ATP + 4-Amino-5-hydroxymethyl-2-methylpyrimidine <=> ADP + 4-Amino-2-methyl-5-(phosphooxymethyl)pyrimidine (R03471, EC 2.7.1.49). Catalysed by hydroxymethylpyrimidine/phosphomethylpyrimidine kinase: thiD (C2U31_07310), C2U31_07755.
3. 4-Amino-2-methyl-5-(phosphooxymethyl)pyrimidine <=> 4-Amino-5-hydroxymethyl-2-methylpyrimidine diphosphate. ATP + 4-Amino-2-methyl-5-(phosphooxymethyl)pyrimidine <=> ADP + 4-Amino-5-hydroxymethyl-2-methylpyrimidine diphosphate (R04509, EC 2.7.4.7). Catalysed by hydroxymethylpyrimidine/phosphomethylpyrimidine kinase: thiD, C2U31_07755.
4. 4-Amino-5-hydroxymethyl-2-methylpyrimidine diphosphate + 4-Methyl-5-(2-phosphooxyethyl)thiazole <=> Thiamin monophosphate. 4-Amino-5-hydroxymethyl-2-methylpyrimidine diphosphate + 4-Methyl-5-(2-phosphooxyethyl)thiazole <=> Diphosphate + Thiamin monophosphate (R03223, EC 2.5.1.3). Catalysed by thiamine-phosphate pyrophosphorylase: C2U31_07750.

Reaction sequence 52:
1. UDP-N-acetyl-alpha-D-glucosamine <=> UDP-N-acetyl-2-amino-2-deoxy-D-glucuronate. UDP-N-acetyl-alpha-D-glucosamine + 2 NAD+ + H2O <=> UDP-N-acetyl-2-amino-2-deoxy-D-glucuronate + 2 NADH + 2 H+ (R00421, EC 1.1.1.136). Catalysed by UDP-N-acetyl-D-glucosamine/UDP-N-acetyl-D-galactosamine dehydrogenase: C2U31_00280, C2U31_00725.
2. UDP-N-acetyl-2-amino-2-deoxy-D-glucuronate <=> UDP-N-acetyl-D-galactosaminuronic acid (R08706, EC 5.1.3.45). Catalysed by UDP-N-acetylglucosamine/UDP-N-acetyl-alpha-D-glucosaminouronate 4-epimerase: C2U31_00275.
3. From the substrate of step 1: UDP-N-acetyl-alpha-D-glucosamine <=> UDP-N-acetyl-D-galactosamine (R00418, EC 5.1.3.7). Catalysed by UDP-N-acetylglucosamine/UDP-N-acetyl-alpha-D-glucosaminouronate 4-epimerase: C2U31_00275.
4. UDP-N-acetyl-D-galactosamine <=> UDP-N-acetyl-D-galactosaminuronic acid. UDP-N-acetyl-D-galactosamine + 2 NAD+ + H2O <=> UDP-N-acetyl-D-galactosaminuronic acid + 2 NADH + 2 H+ (R06894, EC 1.1.1.-). Catalysed by UDP-N-acetyl-D-glucosamine/UDP-N-acetyl-D-galactosamine dehydrogenase: C2U31_00280, C2U31_00725.

Reaction sequence 53:
1. 1,6-Anhydro-N-acetyl-beta-muramate <=> N-Acetylmuramic acid 6-phosphate. ATP + 1,6-Anhydro-N-acetyl-beta-muramate + H2O <=> ADP + N-Acetylmuramic acid 6-phosphate (R12755, EC 2.7.1.170). Catalysed by anhydro-N-acetylmuramic acid kinase: C2U31_08090.
2. N-Acetylmuramic acid 6-phosphate <=> N-Acetylmuramate. N-Acetylmuramic acid 6-phosphate + H2O <=> N-Acetylmuramate + Orthophosphate (R11785, EC 3.1.3.105). Catalysed by N-acetyl-D-muramate 6-phosphate phosphatase: gph (C2U31_14145).
3. N-Acetylmuramate <=> N-Acetylmuramic acid alpha-1-phosphate. N-Acetylmuramate + ATP <=> N-Acetylmuramic acid alpha-1-phosphate + ADP (R11024, EC 2.7.1.221). Catalysed by N-acetylmuramate 1-kinase: C2U31_09035.
4. N-Acetylmuramic acid alpha-1-phosphate <=> UDP-N-acetylmuramate. N-Acetylmuramic acid alpha-1-phosphate + UTP <=> UDP-N-acetylmuramate + Diphosphate (R11025, EC 2.7.7.99). Catalysed by N-acetyl-alpha-D-muramate 1-phosphate uridylyltransferase: C2U31_09030.

Reaction sequence 54:
1. 3-Phospho-D-glycerate <=> 3-Phosphonooxypyruvate. 3-Phospho-D-glycerate + NAD+ <=> 3-Phosphonooxypyruvate + NADH + H+ (R01513, EC 1.1.1.95). Catalysed by D-3-phosphoglycerate dehydrogenase / 2-oxoglutarate reductase: C2U31_07220, C2U31_21940, C2U31_22665.
2. 3-Phosphonooxypyruvate <=> O-Phospho-L-serine. O-Phospho-L-serine + 2-Oxoglutarate <=> 3-Phosphonooxypyruvate + L-Glutamate (R04173, EC 2.6.1.52). Catalysed by phosphoserine aminotransferase: C2U31_14165.
3. O-Phospho-L-serine <=> L-Serine. O-Phospho-L-serine + H2O <=> L-Serine + Orthophosphate (R00582, EC 3.1.3.3). Catalysed by phosphoserine phosphatase: serB (C2U31_12440), serB (C2U31_21125).

Reaction sequence 55:
1. Chorismate <=> Prephenate (R01715, EC 5.4.99.5). Catalysed by chorismate mutase / prephenate dehydratase: C2U31_14170.
2. Prephenate <=> Phenylpyruvate. Prephenate <=> Phenylpyruvate + H2O + CO2 (R01373, EC 4.2.1.51). Catalysed by chorismate mutase / prephenate dehydratase: C2U31_14170.
3. Phenylpyruvate <=> L-Phenylalanine. L-Phenylalanine + 2-Oxoglutarate <=> Phenylpyruvate + L-Glutamate (R00694, EC 2.6.1.1, 2.6.1.57, 2.6.1.9). Catalysed by aspartate aminotransferase: C2U31_05205, C2U31_07800; histidinol-phosphate aminotransferase: C2U31_05905, C2U31_14175, C2U31_25370; aromatic-amino-acid transaminase: C2U31_23850.

Reaction sequence 56:
1. L-Glutamate <=> L-Glutamyl 5-phosphate. ATP + L-Glutamate <=> ADP + L-Glutamyl 5-phosphate (R00239, EC 2.7.2.11). Catalysed by glutamate 5-kinase: C2U31_02630.
2. L-Glutamyl 5-phosphate <=> L-Glutamate 5-semialdehyde. L-Glutamate 5-semialdehyde + Orthophosphate + NADP+ <=> L-Glutamyl 5-phosphate + NADPH + H+ (R03313, EC 1.2.1.41). Catalysed by glutamate-5-semialdehyde dehydrogenase: C2U31_15945.
3. L-Glutamate 5-semialdehyde <=> (S)-1-Pyrroline-5-carboxylate. L-Glutamate 5-semialdehyde <=> (S)-1-Pyrroline-5-carboxylate + H2O (R03314). Non-enzymatic.
4. (S)-1-Pyrroline-5-carboxylate <=> L-Proline. Reaction R01251 (C2U31_20665, C2U31_27170), as in step 3 of reaction sequence 50.

Reaction sequence 57:
1. Nitrate <=> Nitrite. Nitrite + Acceptor + H2O <=> Nitrate + Reduced acceptor (R00798, EC 1.7.99.-). Catalysed by nitrate reductase / nitrite oxidoreductase, alpha subunit: C2U31_19380; nitrate reductase / nitrite oxidoreductase, beta subunit: narH (C2U31_19385); assimilatory nitrate reductase catalytic subunit: C2U31_28490; nitrate reductase gamma subunit: narI (C2U31_19395); nitrate reductase (cytochrome): C2U31_23425; nitrate reductase (cytochrome), electron transfer subunit: C2U31_23430.
2. Nitrite <=> Ammonia. Ammonia + 3 NAD+ + 2 H2O <=> Nitrite + 3 NADH + 3 H+ (R00787, EC 1.7.1.4). Catalysed by nitrite reductase [NAD(P)H] small subunit: nirD (C2U31_28495); nitrite reductase [NAD(P)H] large subunit: C2U31_28500. Alternatively: Ammonia + 3 NADP+ + 2 H2O <=> Nitrite + 3 NADPH + 3 H+ (R00789, EC 1.7.1.4). Catalysed by nitrite reductase [NAD(P)H] small subunit: nirD; nitrite reductase [NAD(P)H] large subunit: C2U31_28500.

Reaction sequence 58:
1. Phosphatidate <=> CDP-diacylglycerol. CTP + Phosphatidate <=> Diphosphate + CDP-diacylglycerol (R01799, EC 2.7.7.41). Catalysed by phosphatidate cytidylyltransferase: C2U31_18315.
2. CDP-diacylglycerol <=> Phosphatidylserine. CDP-diacylglycerol + L-Serine <=> CMP + Phosphatidylserine (R01800, EC 2.7.8.8). Catalysed by CDP-diacylglycerol---serine O-phosphatidyltransferase: pssA (C2U31_11615).
3. Phosphatidylserine <=> Phosphatidylethanolamine. Phosphatidylserine <=> Phosphatidylethanolamine + CO2 (R02055, EC 4.1.1.65). Catalysed by phosphatidylserine decarboxylase: psd (C2U31_19035).

Reaction sequence 59:
1. Carbamoyl phosphate + L-Ornithine <=> L-Citrulline. Carbamoyl phosphate + L-Ornithine <=> Orthophosphate + L-Citrulline (R01398, EC 2.1.3.3). Catalysed by ornithine carbamoyltransferase: argF (C2U31_15535).
2. L-Citrulline + L-Aspartate <=> N-(L-Arginino)succinate. ATP + L-Citrulline + L-Aspartate <=> AMP + Diphosphate + N-(L-Arginino)succinate (R01954, EC 6.3.4.5). Catalysed by argininosuccinate synthase: C2U31_15505.
3. N-(L-Arginino)succinate <=> L-Arginine + Fumarate. N-(L-Arginino)succinate <=> Fumarate + L-Arginine (R01086, EC 4.3.2.1). Catalysed by argininosuccinate lyase: C2U31_00665, argH (C2U31_17575).

Reaction sequence 60:
1. D-Fructose 6-phosphate <=> D-Mannose 6-phosphate. D-Mannose 6-phosphate <=> D-Fructose 6-phosphate (R00772, EC 5.3.1.8). Catalysed by mannose-1-phosphate guanylyltransferase / mannose-6-phosphate isomerase: C2U31_26075.
2. D-Mannose 6-phosphate <=> D-Mannose 1-phosphate (R01818, EC 5.4.2.8). Catalysed by phosphomannomutase / phosphoglucomutase: C2U31_00235, C2U31_26050.
3. D-Mannose 1-phosphate <=> GDP-mannose. GTP + D-Mannose 1-phosphate <=> Diphosphate + GDP-mannose (R00885, EC 2.7.7.13). Catalysed by mannose-1-phosphate guanylyltransferase / mannose-6-phosphate isomerase: C2U31_26075.

Reaction sequence 61:
1. L-Serine <=> O-Acetyl-L-serine. L-Serine + Acetyl-CoA <=> O-Acetyl-L-serine + CoA (R00586, EC 2.3.1.30). Catalysed by serine O-acetyltransferase: C2U31_26040.
2. O-Acetyl-L-serine + Hydrogen sulfide <=> L-Cysteine. O-Acetyl-L-serine + Hydrogen sulfide <=> L-Cysteine + Acetate (R00897, EC 2.5.1.47). Catalysed by cysteine synthase: C2U31_01955.

Reaction sequence 62:
1. L-Glutamate <=> gamma-L-Glutamyl-L-cysteine. ATP + L-Glutamate + L-Cysteine <=> ADP + Orthophosphate + gamma-L-Glutamyl-L-cysteine (R00894, EC 6.3.2.2). Catalysed by glutamate---cysteine ligase: C2U31_07110; glutamate---cysteine ligase / carboxylate-amine ligase: C2U31_02730.
2. gamma-L-Glutamyl-L-cysteine <=> Glutathione. ATP + gamma-L-Glutamyl-L-cysteine + Glycine <=> ADP + Orthophosphate + Glutathione (R00497, EC 6.3.2.3). Catalysed by glutathione synthase: C2U31_16830.

Reaction sequence 63:
1. Acetyl-CoA <=> Acetyl phosphate. Acetyl-CoA + Orthophosphate <=> CoA + Acetyl phosphate (R00230, EC 2.3.1.8). Catalysed by phosphate acetyltransferase: C2U31_11110, C2U31_18830, C2U31_28370.
2. Acetyl phosphate <=> Acetate. ATP + Acetate <=> ADP + Acetyl phosphate (R00315, EC 2.7.2.1). Catalysed by acetate kinase: C2U31_11105, C2U31_28375.

Reaction sequence 64:
1. GDP-mannose <=> GDP-4-dehydro-6-deoxy-D-mannose. GDP-mannose <=> GDP-4-dehydro-6-deoxy-D-mannose + H2O (R00888, EC 4.2.1.47). Catalysed by GDPmannose 4,6-dehydratase: gmd (C2U31_26085).
2. GDP-4-dehydro-6-deoxy-D-mannose <=> GDP-L-fucose. GDP-L-fucose + NADP+ <=> GDP-4-dehydro-6-deoxy-D-mannose + NADPH + H+ (R05692, EC 1.1.1.271). Catalysed by GDP-L-fucose synthase: C2U31_26090.

Reaction sequence 65:
1. UDP-glucose <=> UDP-alpha-D-galactose (R00291, EC 5.1.3.2). Catalysed by UDP-glucose 4-epimerase: C2U31_03725, galE (C2U31_03940), galE (C2U31_19985).
2. UDP-alpha-D-galactose <=> UDP-alpha-D-galactofuranose (R00505, EC 5.4.99.9). Catalysed by UDP-galactopyranose mutase: glf (C2U31_03950).

Reaction sequence 66 (genes listed for only part of it):
1. Acetyl-CoA <=> Pyruvate. Reaction R01196. No gene is listed for this step.
2. Pyruvate <=> Phosphoenolpyruvate. ATP + Pyruvate + H2O <=> AMP + Phosphoenolpyruvate + Orthophosphate (R00199, EC 2.7.9.2). Catalysed by pyruvate, water dikinase: C2U31_18380.
3. Phosphoenolpyruvate <=> Oxaloacetate. Orthophosphate + Oxaloacetate <=> H2O + Phosphoenolpyruvate + CO2 (R00345, EC 4.1.1.31). Catalysed by phosphoenolpyruvate carboxylase: C2U31_02015.
4. Oxaloacetate <=> (S)-Malate. Reaction R00342 (C2U31_13405), as in step 10 of reaction sequence 3.
5. (S)-Malate <=> Fumarate. Reaction R01082 (C2U31_09120, C2U31_25645, fumC), as in step 9 of reaction sequence 3.
6. Fumarate <=> Succinate. Reaction R02164 (C2U31_13425, sdhB, sdhC, sdhD, C2U31_02415, C2U31_02430, C2U31_02425, C2U31_02420), as in step 8 of reaction sequence 3.
7. Succinate <=> Succinyl-CoA. Reaction R00405 (C2U31_14880, C2U31_14875), as in step 7 of reaction sequence 3.
8. Succinyl-CoA <=> Succinate semialdehyde. Reaction R09280. No gene is listed for this step.
9. Succinate semialdehyde <=> 4-Hydroxybutanoic acid. Reaction R09281. No gene is listed for this step.
10. 4-Hydroxybutanoic acid <=> 4-Hydroxybutyryl-CoA. Reaction R09279. No gene is listed for this step.
11. 4-Hydroxybutyryl-CoA <=> Crotonoyl-CoA. 4-Hydroxybutyryl-CoA <=> Crotonoyl-CoA + H2O (R10782, EC 4.2.1.120). Catalysed by 4-hydroxybutyryl-CoA dehydratase / vinylacetyl-CoA-Delta-isomerase: C2U31_22605.
12. Crotonoyl-CoA <=> (S)-3-Hydroxybutanoyl-CoA. Reaction R03026 (C2U31_06815, C2U31_26160), as in step 26 of reaction sequence 2.
13. (S)-3-Hydroxybutanoyl-CoA <=> Acetoacetyl-CoA. Reaction R01975 (C2U31_26160, C2U31_26170), as in step 27 of reaction sequence 2.
14. Acetoacetyl-CoA <=> Acetyl-CoA. Reaction R00238 (C2U31_05515, C2U31_08215, C2U31_11120, C2U31_16060, C2U31_22140, C2U31_26155, C2U31_22420, C2U31_23740, C2U31_26175), as in step 28 of reaction sequence 2.

Reaction sequence 67:
1. UDP-N-acetyl-alpha-D-glucosamine <=> UDP-3-O-(3-hydroxytetradecanoyl)-N-acetylglucosamine. (3R)-3-Hydroxytetradecanoyl-[acyl-carrier protein] + UDP-N-acetyl-alpha-D-glucosamine <=> Acyl-carrier protein + UDP-3-O-(3-hydroxytetradecanoyl)-N-acetylglucosamine (R04567, EC 2.3.1.129). Catalysed by UDP-N-acetylglucosamine acyltransferase: C2U31_18350.
2. UDP-3-O-(3-hydroxytetradecanoyl)-N-acetylglucosamine <=> UDP-3-O-(3-hydroxytetradecanoyl)-D-glucosamine. UDP-3-O-(3-hydroxytetradecanoyl)-N-acetylglucosamine + H2O <=> UDP-3-O-(3-hydroxytetradecanoyl)-D-glucosamine + Acetate (R04587, EC 3.5.1.108). Catalysed by UDP-3-O-[3-hydroxymyristoyl] N-acetylglucosamine deacetylase: C2U31_08795.
3. UDP-3-O-(3-hydroxytetradecanoyl)-D-glucosamine <=> UDP-2,3-bis(3-hydroxytetradecanoyl)glucosamine. UDP-3-O-(3-hydroxytetradecanoyl)-D-glucosamine + (3R)-3-Hydroxytetradecanoyl-[acyl-carrier protein] <=> UDP-2,3-bis(3-hydroxytetradecanoyl)glucosamine + Acyl-carrier protein (R04550, EC 2.3.1.191). Catalysed by UDP-3-O-[3-hydroxymyristoyl] glucosamine N-acyltransferase: lpxD (C2U31_18340).

Name of this pathway: Metabolic pathways - Achromobacter sp. AONIH1
KEGG pathway achr01100
